Pyruvate metabolism in Escherichia coli KTE22
Subsystem of AGORA2 Escherichia coli KTE22, a genome-scale metabolic model of Escherichia coli KTE22, version 2.01. It holds 34 reactions and 87 genes.

1. S-(2-Hydroxyacyl)glutathione hydrolase
   H2O + S-(2-Hydroxyacyl)glutathione ⇌ 2-Hydroxy carboxylate + Reduced glutathione  (cytosol)
   Genes: WP_001305312.1

2. Lactoylglutathione Lyase, EC 4.4.1.5
   Reduced glutathione + methylglyoxal → (R)-S-lactoylglutathionate(1-)  (cytosol)
   Genes: WP_001237802.1 or WEA_RS17025

3. Hydroxyacylglutathione Hydrolase, EC 3.1.2.6
   H2O + (R)-S-lactoylglutathionate(1-) → Reduced glutathione + H+ + D-lactate  (cytosol)
   Genes: (WP_001052741.1 or WEA_RS23625) or WP_001305312.1

4. D-Lactate dehydrogenase irreversible, EC 1.1.2.4, 1.1.2.5
   2 Ferricytochrome c + D-lactate → 2 Ferrocytochrome C + 2 H+ + Pyruvate  (cytosol)
   Genes: WEA_RS18000 or WP_000097372.1 or WEA_RS14310

5. 2-aceto-2-hydroxybutanoate synthase, EC 2.2.1.6
   2-Oxobutanoate + H+ + Pyruvate → (S)-2-Aceto-2-hydroxybutanoate + CO2  (cytosol)
   Genes: WP_001387298.1 or WP_000168473.1 or WP_000751617.1

6. D-Lactate Dehydrogenase, EC 1.1.1.28
   D-lactate + NAD+ ⇌ H+ + NADH + Pyruvate  (cytosol)
   Genes: (WEA_RS18000 or WEA_RS14310 or WP_000097372.1) or (WP_000097372.1 or WEA_RS14310 or WEA_RS18000)

7. pyruvate formate lyase, EC 2.3.1.54
   CoA + Pyruvate → Acetyl-CoA + Formate  (cytosol)
   Genes: (WEA_RS03315 or WEA_RS04495 or WEA_RS08805 or WEA_RS21040) or (WEA_RS21035 or WEA_RS03320 or WEA_RS20575 or WEA_RS04490)

8. acetaldehyde dehydrogenase (acetylating), EC 1.2.1.10
   Acetaldehyde + CoA + NAD+ ⇌ Acetyl-CoA + H+ + NADH  (cytosol)
   Genes: WEA_RS18800 or WEA_RS12600

9. Acetyl-CoA:carbon-dioxide ligase (ADP-forming), EC 6.4.1.2
   Acetyl-CoA + Carboxybiotin-carboxyl-carrier protein → Holocarboxylase (biotin covalent bound to Lys residue of apoC) + Malonyl-CoA  (cytosol)
   Genes: WEA_RS00735 and WEA_RS13425

10. Pyruvate-flavodoxin oxidoreductase (EC 1.2.7.-), EC 1.2.7.1
   Acetyl-CoA + CO2 + Reduced ferredoxin ⇌ CoA + Oxidized ferredoxin + H+ + Pyruvate  (cytosol)
   Genes: WEA_RS18015

11. pyruvate oxidase, EC 1.2.2.2
   H2O + Pyruvate + Ubiquinone-8 → Acetate + CO2 + Ubiquinol-8  (cytosol)
   Genes: WEA_RS20800

12. acetate kinase, EC 2.7.2.1
   Acetate + ATP ⇌ Acetyl phosphate + ADP  (cytosol)
   Genes: (WEA_RS03285 or WEA_RS13525 or WP_000095707.1 or WEA_RS08800) or (WP_001298325.1 or WEA_RS03285 or WEA_RS08800)

13. acylphosphatase (2), EC 3.6.1.7
   Acetyl phosphate + H2O → Acetate + H+ + phosphate  (cytosol)
   Genes: WEA_RS20285

14. Pyrophosphate:acetate phosphotransferase
   Acetate + Diphosphate → Acetyl phosphate + phosphate  (cytosol)
   Genes: WEA_RS05140 or WEA_RS22245 or WP_000428628.1 or WEA_RS23125 or WP_000240546.1 or WEA_RS02530 or WP_000037984.1 or WP_000661611.1 or WP_000855406.1

15. phosphotransacetylase, EC 2.3.1.8
   Acetyl-CoA + phosphate ⇌ Acetyl phosphate + CoA  (cytosol)
   Genes: WEA_RS13520 or WP_000086709.1 or WP_000584522.1

16. pyruvate oxidase, EC 1.2.3.3
   H+ + O2 + phosphate + Pyruvate → Acetyl phosphate + CO2 + Hydrogen peroxide  (cytosol)
   Genes: WP_000815373.1

17. Formate-hydrogen lyase, EC 1.2.1.2, 1.12.1.2
   Formate + H+ → CO2 + Hydrogen  (cytosol)

18. D-lactate dehydrogenase, EC 1.1.2.4
   D-lactate + Ubiquinone-8 → Pyruvate + Ubiquinol-8  (cytosol)
   Genes: WP_000097372.1 or WEA_RS14310 or WEA_RS18000

19. L-Citramalyl-CoA hydro-lyase
   (3S)-citramalyl-CoA(5-) ⇌ H2O + itaconyl-CoA(5-)  (cytosol)
   Genes: WEA_RS05845

20. aldehyde dehydrogenase (aminoacetaldehyde, nad[c]), EC 1.2.1.3
   Aminoacetaldehyde + H2O + NAD+ ⇌ Glycine + 2 H+ + NADH  (cytosol)
   Genes: WP_000997839.1 or WP_000183978.1 or WP_001075686.1 or WP_000115979.1 or WP_001584356.1

21. (R)-Acetoin racemase
   (R)-Acetoin ⇌ (S)-Acetoin  (cytosol)
   Genes: WEA_RS07550 or WP_000816280.1

22. (S)-alpha-hydroxyglutarate dehydrogenase
   NAD+ + (S)-2-Hydroxyglutarate ⇌ 2-Oxoglutarate + H+ + NADH  (cytosol)
   Genes: WP_001331592.1 or WP_001332164.1

23. 2-Oxogluterate synthase, EC 1.2.4.2, 1.8.1.4, 2.3.1.61
   CO2 + NADH + Succinyl-CoA → 2-Oxoglutarate + CoA + NAD+  (cytosol)
   Genes: (WEA_RS21495 or WEA_RS03915) or WEA_RS03905 or (WEA_RS03910 or WEA_RS21490)

24. alcohol dehydrogenase (glycerol), EC 1.1.1.1
   D-Glyceraldehyde + H+ + NADH ⇌ Glycerol + NAD+  (cytosol)
   Genes: WEA_RS04875 or WEA_RS06460 or WP_000645197.1 or WEA_RS21675 or WP_000061766.1 or WEA_RS23090 or WP_000737377.1 or WEA_RS17665 or WP_000234743.1 or WP_001058819.1 or WEA_RS18800 or WP_000135343.1 or WEA_RS02440

25. Dihydroxyacetone phosphotransferase, EC 2.7.1.121
   glycerone + Phosphoenolpyruvate → Dihydroxyacetone phosphate + Pyruvate  (cytosol)
   Genes: WEA_RS19005 or WEA_RS19005 or WEA_RS19005 or WEA_RS19000 or WEA_RS19005 or WEA_RS18995

26. Methylglyoxal Synthase, EC 4.2.3.3
   Dihydroxyacetone phosphate → methylglyoxal + phosphate  (cytosol)
   Genes: WEA_RS20310 or WP_001295939.1

27. Lactaldehyde Dehydrogenase, EC 1.2.1.22
   H2O + (S)-lactaldehyde + NAD+ → 2 H+ + L-lactate + NADH  (cytosol)
   Genes: WEA_RS06470 or WEA_RS03255 or WEA_RS17930

28. S lactate acetaldehyde lyase formate forming
   L-lactate → Acetaldehyde + Formate  (cytosol)
   Genes: WEA_RS01745

29. L-Lactate dehydrogenase, irreversible
   2 Ferricytochrome c + L-lactate → 2 Ferrocytochrome C + 2 H+ + Pyruvate  (cytosol)
   Genes: WEA_RS06390

30. L-Lactate dehydrogenase (ubiquinone), EC 1.1.2.3
   L-lactate + Ubiquinone-8 → Pyruvate + Ubiquinol-8  (cytosol)
   Genes: WEA_RS06390

31. L-Lactate dehydrogenase (menaquinone), EC 1.1.2.3
   L-lactate + Menaquinone 8 → Menaquinol 8 + Pyruvate  (cytosol)
   Genes: WEA_RS06390

32. Lactaldehyde reductase (glycolaldehyde)
   glycolaldehyde + H+ + NADH ⇌ 1,2-Ethanediol + NAD+  (cytosol)
   Genes: WEA_RS10845 or WP_001363011.1

33. Malic Enzyme (NADP), EC 1.1.1.40
   L-malate + NADP+ → CO2 + NADPH + Pyruvate  (cytosol)
   Genes: WP_000342651.1 or WEA_RS12560

34. phosphoenolpyruvate carboxylase, EC 4.1.1.31
   CO2 + H2O + Phosphoenolpyruvate → H+ + Oxaloacetate + phosphate  (cytosol)
   Genes: WEA_RS04470 or WP_001005584.1

Genes: WP_001305312.1, WEA_RS05845, WP_000997839.1, WP_000183978.1, WP_001075686.1, WP_000115979.1, WP_001584356.1, WEA_RS18800, WEA_RS12600, WEA_RS00735, WEA_RS13425, WP_001387298.1, WP_000168473.1, WP_000751617.1, WEA_RS03285, WEA_RS13525, WP_000095707.1, WEA_RS08800, WP_001298325.1, WEA_RS07550, WP_000816280.1, WEA_RS20285, WP_001331592.1, WP_001332164.1, WEA_RS21495, WEA_RS03915, WEA_RS03905, WEA_RS03910, WEA_RS21490, WEA_RS04875, WEA_RS06460, WP_000645197.1, WEA_RS21675, WP_000061766.1, WEA_RS23090, WP_000737377.1, WEA_RS17665, WP_000234743.1, WP_001058819.1, WP_000135343.1, WEA_RS02440, WEA_RS19005, WEA_RS19000, WEA_RS18995, WEA_RS18000, WP_000097372.1, WEA_RS14310, WP_001052741.1, WEA_RS23625, WEA_RS01745, WEA_RS06470, WEA_RS03255, WEA_RS17930, WEA_RS10845, WP_001363011.1, WP_001237802.1, WEA_RS17025, WEA_RS06390, WP_000342651.1, WEA_RS12560, WEA_RS20310, WP_001295939.1, WEA_RS03315, WEA_RS04495, WEA_RS08805, WEA_RS21040, WEA_RS21035, WEA_RS03320, WEA_RS20575, WEA_RS04490, WEA_RS18015, WEA_RS20800, WEA_RS04470, WP_001005584.1, WEA_RS05140, WEA_RS22245, WP_000428628.1, WEA_RS23125, WP_000240546.1, WEA_RS02530, WP_000037984.1, WP_000661611.1, WP_000855406.1, WEA_RS13520, WP_000086709.1, WP_000584522.1, WP_000815373.1